Mycolic acid biosynthesis - Chlamydia trachomatis E/SotonE4
KEGG pathway ctre00074
Organism: Chlamydia trachomatis E/SotonE4 (Prokaryotes > Bacteria > Chlamydiota > Chlamydia)
Projected from a reference pathway through KEGG orthologs, so not all of it need apply to this organism.
Class: Metabolism > Lipid metabolism

[Reactions]
- Malonyl-CoA + Acyl-carrier protein => Malonyl-[acyl-carrier protein]. Malonyl-CoA + Acyl-carrier protein <=> CoA + Malonyl-[acyl-carrier protein] (R01626, EC 2.3.1.39). Catalysed by [acyl-carrier-protein] S-malonyltransferase: SOTONE4_00246.
- Apo-[acyl-carrier protein] => Acyl-carrier protein. CoA + Apo-[acyl-carrier protein] <=> Adenosine 3',5'-bisphosphate + Acyl-carrier protein (R01625, EC 2.7.8.7). Catalysed by holo-[acyl-carrier protein] synthase: SOTONE4_00102.

[Other genes on the map]
- SOTONE4_00244: acyl carrier protein [K02078]
